Model Exported from COBRA Toolbox (emilpaulitz/PCM): MetaCyc:thiazole component of thiamine diphosphate biosynthesis III
Organism: Arabidopsis thaliana
3 reactions and 1 gene.

- NAD+ + Glycine + H+, proton + [Protein]-L-cysteine => 3 H2O, water + ADP-5-ethyl-4-methylthiazole-2-carboxylate + Nicotinamide + [Protein]-dehydroalanine in the chloroplast. NAD+:glycine ADP-D-ribosyltransferase (dehydroalanine-producing) (EC 2.4.2.60), encoded by THI1.
- H2O, water + ADP-5-ethyl-4-methylthiazole-2-carboxylate <=> Adenosine 5-monophosphate + 2 H+, proton + 2-(2-Carboxy-4-methylthiazol-5-yl)ethyl phosphate in the chloroplast. R10711, encoded by THI1.
- H+, proton + Hydrosulfide + [Protein]-dehydroalanine => [Protein]-L-cysteine in the chloroplast. unknown reaction; added to make thiamine phostphate biosynthesis possible, no gene assigned.